One subsystem of 1017.4 (emmamglass/ProbioticsAndWomensHealth), a genome-scale metabolic model of Capnocytophaga gingivalis: 10 reactions and 4 genes.
The model file names no subsystems; reactions are grouped by the subsystem or pathway that their identifiers have in BiGG, VMH, KEGG or MetaCyc, so a group may be only a fragment of its pathway.
The model names genes by KEGG entries, such as say:TPY_0500. These are probably homologs, not this organism's own genes.

- 1,3,4,6-Tetrachloro-1,4-cyclohexadiene + H2O <-> H+ + Cl- + 2,4,5-Trichloro-2,5-cyclohexadiene-1-ol in the cytosol. 1,3,4,6-Tetrachloro-1,4-cyclohexadiene chlorohydrolase (EC 3.8.1.5), encoded by say:TPY_0500.
- 2,4,5-Trichloro-2,5-cyclohexadiene-1-ol + H2O <-> Cl- + 2,5-Dichloro-2,5-cyclohexadiene-1,4-diol + H+ in the cytosol. LINB2-RXN (EC 3.8.1.5), encoded by say:TPY_0500.
- beta-BHC + H2O <-> beta-2,3,4,5,6-Pentachlorocyclohexanol + H+ + Cl- in the cytosol. beta-hexachlorocyclohexane halidohydrolase (EC 3.8.1.5), encoded by say:TPY_0500.
- H2O + beta-2,3,4,5,6-Pentachlorocyclohexanol <-> beta-2,3,5,6-Tetrachloro-1,4-cyclohexanediol + H+ + Cl- in the cytosol. beta-2,3,4,5,6-Pentachlorocyclohexanol halidohydrolase (EC 3.8.1.5), encoded by say:TPY_0500.
- trans-4-Carboxymethylenebut-2-en-4-olide + H2O <-> Maleylacetate + H+ in the cytosol. 4-carboxymethylenebut-2-en-4-olide lactonohydrolase (EC 3.1.1.45), encoded by thc:TCCBUS3UF1_17280 or lgl:AO203_08880.
- 4-Carboxymethylenebut-2-en-4-olide + H2O <-> H+ + Maleylacetate in the cytosol. 4-Carboxymethylenebut-2-en-4-olide lactonohydrolase (EC 3.1.1.45), encoded by thc:TCCBUS3UF1_17280 or lgl:AO203_08880.
- 2,5-Dichloro-carboxymethylenebut-2-en-4-olide + H2O -> 2,5-Dichloro-4-oxohex-2-enedioate + H+ in the cytosol. 4-carboxymethylenebut-2-en-4-olide lactonohydrolase (EC 3.1.1.45), encoded by thc:TCCBUS3UF1_17280 or lgl:AO203_08880.
- 2,3,5-Trichlorodienelactone + H2O -> 2,3,5-Trichloromaleylacetate + H+ in the cytosol. 2,3,5-trichlorodienelactone lactonohydrolase (EC 3.1.1.45), encoded by thc:TCCBUS3UF1_17280 or lgl:AO203_08880.
- Protoanemonin + H2O <-> cis-Acetylacrylate + H+ in the cytosol. Protoanemonin lactonohydrolase (EC 3.1.1.45), encoded by thc:TCCBUS3UF1_17280 or lgl:AO203_08880.
- 4-Chlorocatechol + O2 -> 5-Chloro-2-hydroxymuconic semialdehyde + H+ in the cytosol. rxn03706 (EC 1.13.11.2), encoded by sdj:NCTC13534_00262.

Genes: say:TPY_0500, thc:TCCBUS3UF1_17280, lgl:AO203_08880, sdj:NCTC13534_00262

Subsystem: Chlorocyclohexane and chlorobenzene degradation